One subsystem of Lactobacillus reuteri strain KLR2001 (Tjmoutinho/Lactobacillus), a genome-scale metabolic model of Limosilactobacillus reuteri: 10 reactions and 6 genes.
The model file names no subsystems; reactions are grouped by the subsystem or pathway that their identifiers have in BiGG, VMH, KEGG or MetaCyc, so a group may be only a fragment of its pathway.

1. 2-amino-4-hydroxy-6-(D-erythro-1,2,3-trihydroxypropyl)-7,8-dihydropteridine glycolaldehyde-lyase, EC 4.1.2.25
   Dihydroneopterin <=> Glycolaldehyde + 6-hydroxymethyl dihydropterin  (cytosol)
   Genes: 1598_._293_._peg_._1041

2. ATP:2-amino-4-hydroxy-6-hydroxymethyl-7,8-dihydropteridine 6'-pyrophosphotransferase, EC 2.7.6.3
   ATP + 6-hydroxymethyl dihydropterin <=> AMP + H+ + 2-Amino-4-hydroxy-6-hydroxymethyl-7-8-dihydropteridinediphosphate  (cytosol)
   Genes: 1598_._293_._peg_._1040

3. 2-amino-4-hydroxy-6-hydroxymethyl-7,8-dihydropteridine-diphosphate:4-aminobenzoate 2-amino-4-hydroxydihydropteridine-6-methenyltransferase, EC 2.5.1.15
   ABEE + 2-Amino-4-hydroxy-6-hydroxymethyl-7-8-dihydropteridinediphosphate => PPi + H+ + Dihydropteroate  (cytosol)
   Genes: 1598_._293_._peg_._1036

4. 2-amino-4-hydroxy-6-hydroxymethyl-7,8-dihydropteridine:4-aminobenzoate 2-amino-4-hydroxydihydropteridine-6-methenyltransferase, EC 2.5.1.15
   ABEE + 6-hydroxymethyl dihydropterin <=> H2O + Dihydropteroate  (cytosol)
   Genes: 1598_._293_._peg_._1036

5. 7,8-dihydropteroate:L-glutamate ligase (ADP-forming), EC 6.3.2.12, 6.3.2.17
   ATP + L-Glutamate + Dihydropteroate => ADP + Phosphate + H+ + Dihydrofolate  (cytosol)
   Genes: (1598_._293_._peg_._1038 or 1598_._293_._peg_._31) and (1598_._293_._peg_._1038 or 1598_._293_._peg_._31)

6. GTP 8,9-hydrolase, EC 3.5.4.16
   H2O + GTP => Formamidopyrimidine nucleoside triphosphate  (cytosol)
   Genes: 1598_._293_._peg_._1039

7. formamidopyrimidine nucleoside triphosphate amidohydrolase, EC 3.5.4.16
   H2O + Formamidopyrimidine nucleoside triphosphate <=> Formate + H+ + 2,5-Diaminopyrimidine nucleoside triphosphate  (cytosol)
   Genes: 1598_._293_._peg_._1039

8. 2,5-Diaminopyrimidine nucleoside triphosphate mutase, EC 3.5.4.16
   2,5-Diaminopyrimidine nucleoside triphosphate <=> 2,5-Diamino-6-(5'-triphosphoryl-3',4'-trihydroxy-2'-oxopentyl)- amino-4-oxopyrimidine  (cytosol)
   Genes: 1598_._293_._peg_._1039

9. 2-Amino-4-hydroxy-6-(erythro-1,2,3-trihydroxypropyl) dihydropteridine triphosphate hydrolase, EC 3.5.4.16
   2,5-Diamino-6-(5'-triphosphoryl-3',4'-trihydroxy-2'-oxopentyl)- amino-4-oxopyrimidine => H2O + 7,8-Dihydroneopterin 3'-triphosphate  (cytosol)
   Genes: 1598_._293_._peg_._1039

10. Tetrahydrofolate:L-glutamate gamma-ligase (ADP-forming), EC 6.3.2.17
   ATP + L-Glutamate + Tetrahydrofolate => ADP + Phosphate + H+ + THF-L-glutamate  (cytosol)
   Genes: (1598_._293_._peg_._1038 or 1598_._293_._peg_._31) and (1598_._293_._peg_._1038 or 1598_._293_._peg_._31)

Genes: 1598_._293_._peg_._1036, 1598_._293_._peg_._1041, 1598_._293_._peg_._1039, 1598_._293_._peg_._1040, 1598_._293_._peg_._1038, 1598_._293_._peg_._31

Subsystem: Folate biosynthesis